Cardiolipin Biosynthesis CL(20:0/20:1(11Z)/20:4(5Z,8Z,11Z,14Z)/20:4(5Z,8Z,11Z,14Z)) (SMP0099946, PW100969)

Organism: Drosophila melanogaster
Category: Metabolite Pathway / Metabolic

Description:
Cardiolipin (CL) is an important component of the inner mitochondrial membrane where it constitutes about 20% of the total lipid composition. It is essential for the optimal function of numerous enzymes that are involved in mitochondrial energy metabolism (Wikipedia). Cardiolipin biosynthesis occurs mainly in the mitochondria, but there also exists an alternative synthesis route for CDP-diacylglycerol that takes place in the endoplasmic reticulum. This second route may supplement this pathway. All membrane-localized enzymes are coloured dark green in the image. First, dihydroxyacetone phosphate (or glycerone phosphate) from glycolysis is used by the cytosolic enzyme glycerol-3-phosphate dehydrogenase [NAD(+)] to synthesize sn-glycerol 3-phosphate. Second, the mitochondrial outer membrane enzyme glycerol-3-phosphate acyltransferase esterifies an acyl-group to the sn-1 position of sn-glycerol 3-phosphate to form 1-acyl-sn-glycerol 3-phosphate (lysophosphatidic acid or LPA). Third, the enzyme 1-acyl-sn-glycerol-3-phosphate acyltransferase converts LPA into phosphatidic acid (PA or 1,2-diacyl-sn-glycerol 3-phosphate) by esterifying an acyl-group to the sn-2 position of the glycerol backbone. PA is then transferred to the inner mitochondrial membrane to continue cardiolipin synthesis. Fourth, magnesium-dependent phosphatidate cytidylyltransferase catalyzes the conversion of PA into CDP-diacylglycerol. Fifth, CDP-diacylglycerol--glycerol-3-phosphate 3-phosphatidyltransferase synthesizes phosphatidylglycerophosphate (PGP). Sixth, phosphatidylglycerophosphatase and protein-tyrosine phosphatase dephosphorylates PGP to form phosphatidylglycerol (PG). Last, cardiolipin synthase catalyzes the synthesis of cardiolipin by transferring a phosphatidyl group from a second CDP-diacylglycerol to PG. It requires a divalent metal cation cofactor.

Steps:
1. NADH + Dihydroxyacetone phosphate + Hydrogen Ion => NAD + Glycerol 3-phosphate; enzyme: Glycerol-3-phosphate dehydrogenase [NAD(+)], cytoplasmic (Gpdh)
2. Eicosanoyl-CoA + Glycerol 3-phosphate => Coenzyme A + LPA(20:0/0:0); enzyme: BcDNA.GH07066 (mino)
3. LPA(20:0/0:0) + Gondoyl-CoA => Coenzyme A + PA(20:0/20:1(11Z)); enzyme: 1-acyl-sn-glycerol-3-phosphate acyltransferase (Agpat1)
4. Transport: PA(20:0/20:1(11Z)) [Mitochondrial Outer Membrane] => PA(20:0/20:1(11Z)) [Mitochondrial Inner Membrane]
5. PA(20:0/20:1(11Z)) + Cytidine triphosphate => CDP-DG(20:0/20:1(11Z)) + Pyrophosphate; enzyme: Phosphatidate cytidylyltransferase (CdsA-RA); EC 2.7.7.41
6. CDP-DG(20:0/20:1(11Z)) + Glycerol 3-phosphate => Cytidine monophosphate + PGP(20:0/20:1(11Z)); enzyme: CDP-diacylglycerol--glycerol-3-phosphate 3-phosphatidyltransferase (PL D); EC 2.7.8.5
7. Water + PGP(20:0/20:1(11Z)) => PG(20:0/20:1(11Z)) + Phosphate; enzyme: Phosphatidylglycerophosphatase and protein-tyrosine phosphatase 1 (PTPMT1)
8. PG(20:0/20:1(11Z)) + CDP-DG(20:4(5Z,8Z,11Z,14Z)/20:4(5Z,8Z,11Z,14Z)) => Cytidine monophosphate + CL(20:0/20:1(11Z)/20:4(5Z,8Z,11Z,14Z)/20:4(5Z,8Z,11Z,14Z)); enzyme: Probable cardiolipin synthase (CMP-forming) (CLS)

Linked pathways:
Glycolysis via Dihydroxyacetone phosphate

Proteins:
Phosphatidate cytidylyltransferase (CdsA-RA, B6IDT4); BcDNA.GH07066 (mino, Q9Y137); 1-acyl-sn-glycerol-3-phosphate acyltransferase (Agpat1, Q9VYJ4); Glycerol-3-phosphate dehydrogenase [NAD(+)], cytoplasmic (Gpdh, Q9VML0); CDP-diacylglycerol--glycerol-3-phosphate 3-phosphatidyltransferase (PL D, Q9VE36); Phosphatidylglycerophosphatase and protein-tyrosine phosphatase 1 (PTPMT1, Q9VCI6); Probable cardiolipin synthase (CMP-forming) (CLS, Q9VBN4)

Metabolites:
CDP-DG(20:0/20:1(11Z)); CDP-DG(20:4(5Z,8Z,11Z,14Z)/20:4(5Z,8Z,11Z,14Z)); CL(20:0/20:1(11Z)/20:4(5Z,8Z,11Z,14Z)/20:4(5Z,8Z,11Z,14Z)); Coenzyme A; Cytidine monophosphate; Cytidine triphosphate; Dihydroxyacetone phosphate; Eicosanoyl-CoA; Glycerol 3-phosphate; Gondoyl-CoA; Hydrogen Ion; LPA(20:0/0:0); NAD; NADH; PA(20:0/20:1(11Z)); PG(20:0/20:1(11Z)); PGP(20:0/20:1(11Z)); Phosphate; Pyrophosphate; Water

References:
PMID 21676256, PMID 22409430, PMID 21985965, PMID 10731132, PMID 12537568, PMID 12537572